Glycerolipid metabolism - Streptococcus pyogenes M1 GAS (serotype M1)
KEGG pathway spy00561
Organism: Streptococcus pyogenes M1 GAS (serotype M1) (Prokaryotes > Bacteria > Bacilli > Streptococcus)
Projected from a reference pathway through KEGG orthologs, so not all of it need apply to this organism.
Class: Metabolism > Lipid metabolism

Reactions
* 1-Acyl-sn-glycerol 3-phosphate => Phosphatidate. Phosphatidate + CoA <=> 1-Acyl-sn-glycerol 3-phosphate + Acyl-CoA (R02241, EC 2.3.1.51). Catalysed by 1-acyl-sn-glycerol-3-phosphate acyltransferase: SPy_1410.
* Glycerol => sn-Glycerol 3-phosphate. ATP + Glycerol <=> ADP + sn-Glycerol 3-phosphate (R00847, EC 2.7.1.30). Catalysed by glycerol kinase: glpK (SPy_1684).
* Acyl phosphate + sn-Glycerol 3-phosphate => 1-Acyl-sn-glycerol 3-phosphate. Acyl phosphate + sn-Glycerol 3-phosphate <=> 1-Acyl-sn-glycerol 3-phosphate + Orthophosphate (R12241, EC 2.3.1.275). Catalysed by acyl phosphate:glycerol-3-phosphate acyltransferase: SPy_0908.
* 1,2-Diacyl-sn-glycerol => Phosphatidate. ATP + 1,2-Diacyl-sn-glycerol <=> ADP + Phosphatidate (R02240, EC 2.7.1.107). Catalysed by diacylglycerol kinase (ATP): SPy_0752.
* Diglucosyldiacylglycerol => Glycerophosphoglycoglycerolipid. Phosphatidylglycerol + Diglucosyldiacylglycerol <=> 1,2-Diacyl-sn-glycerol + Glycerophosphoglycoglycerolipid (R05081, EC 2.7.8.20). Catalysed by lipoteichoic acid synthase: SPy_0807.
* 1,2-Diacyl-sn-glycerol => 1,2-Diacyl-3-alpha-D-glucosyl-sn-glycerol. UDP-glucose + 1,2-Diacyl-sn-glycerol <=> UDP + 1,2-Diacyl-3-alpha-D-glucosyl-sn-glycerol (R10850, EC 2.4.1.337). Catalysed by 1,2-diacylglycerol 3-alpha-glucosyltransferase: SPy_0516.
* 1,2-Diacyl-3-alpha-D-glucosyl-sn-glycerol => alpha-Kojibiosyldiacylglycerol. UDP-glucose + 1,2-Diacyl-3-alpha-D-glucosyl-sn-glycerol <=> UDP + alpha-Kojibiosyldiacylglycerol (R05164, EC 2.4.1.208). Catalysed by 1,2-diacylglycerol-3-alpha-glucose alpha-1,2-glucosyltransferase: SPy_0515.
* alpha-Kojibiosyldiacylglycerol => Glycerophosphoglycoglycerolipid. Phosphatidylglycerol + alpha-Kojibiosyldiacylglycerol <=> 1,2-Diacyl-sn-glycerol + Glycerophosphoglycoglycerolipid (R10849, EC 2.7.8.20). Catalysed by lipoteichoic acid synthase: SPy_0807.
* Glycerol <=> Glycerone. Glycerol + NAD+ <=> Glycerone + NADH + H+ (R01034, EC 1.1.1.6). Catalysed by glycerol dehydrogenase: gldA (SPy_2047).
* D-Glycerate => 2-Phospho-D-glycerate. D-Glycerate + ATP <=> 2-Phospho-D-glycerate + ADP (R08572, EC 2.7.1.165). Catalysed by glycerate 2-kinase: SPy_1903.
* Acyl-[acyl-carrier protein] => Acyl phosphate. Acyl-[acyl-carrier protein] + Orthophosphate <=> Acyl phosphate + Acyl-carrier protein (R12240, EC 2.3.1.274). Catalysed by phosphate acyltransferase: plsX (SPy_0022).
